# Amino sugar and nucleotide sugar metabolism - Helicobacter pylori 2018
KEGG pathway hpw00520
Organism: Helicobacter pylori 2018 (Prokaryotes > Bacteria > Campylobacterota > Helicobacter)
The steps and any description are KEGG's general ones. This genome's genes are matched to them by orthology.
Class: Metabolism > Glycan biosynthesis and metabolism

[UDP-MurNAc biosynthesis, Fru-6P => UDP-MurNAc (module M00995, complete in this genome)]
1) D-Fructose 6-phosphate => D-Glucosamine 6-phosphate. L-Glutamine + D-Fructose 6-phosphate <=> L-Glutamate + D-Glucosamine 6-phosphate (R00768, EC 2.6.1.16). Catalysed by glutamine---fructose-6-phosphate transaminase (isomerizing): glmS (hp2018_1466).
2) D-Glucosamine 6-phosphate <=> alpha-D-Glucosamine 1-phosphate. alpha-D-Glucosamine 1-phosphate <=> D-Glucosamine 6-phosphate (R02060, EC 5.4.2.10). Catalysed by phosphoglucosamine mutase: glmM (hp2018_0081).
3) alpha-D-Glucosamine 1-phosphate => N-Acetyl-alpha-D-glucosamine 1-phosphate. Acetyl-CoA + alpha-D-Glucosamine 1-phosphate <=> CoA + N-Acetyl-alpha-D-glucosamine 1-phosphate (R05332, EC 2.3.1.157). Catalysed by bifunctional UDP-N-acetylglucosamine pyrophosphorylase / glucosamine-1-phosphate N-acetyltransferase: hp2018_0670.
4) N-Acetyl-alpha-D-glucosamine 1-phosphate => UDP-N-acetyl-alpha-D-glucosamine. UTP + N-Acetyl-alpha-D-glucosamine 1-phosphate <=> Diphosphate + UDP-N-acetyl-alpha-D-glucosamine (R00416, EC 2.7.7.23). Catalysed by bifunctional UDP-N-acetylglucosamine pyrophosphorylase / glucosamine-1-phosphate N-acetyltransferase: hp2018_0670.
5) UDP-N-acetyl-alpha-D-glucosamine => UDP-N-acetyl-3-(1-carboxyvinyl)-D-glucosamine. Phosphoenolpyruvate + UDP-N-acetyl-alpha-D-glucosamine <=> UDP-N-acetyl-3-(1-carboxyvinyl)-D-glucosamine + Orthophosphate (R00660, EC 2.5.1.7). Catalysed by UDP-N-acetylglucosamine 1-carboxyvinyltransferase: hp2018_0639.
6) UDP-N-acetyl-3-(1-carboxyvinyl)-D-glucosamine => UDP-N-acetylmuramate. UDP-N-acetylmuramate + NAD+ <=> UDP-N-acetyl-3-(1-carboxyvinyl)-D-glucosamine + NADH + H+ (R03191, EC 1.3.1.98). Catalysed by UDP-N-acetylmuramate dehydrogenase: murB (hp2018_1359). Alternatively: UDP-N-acetylmuramate + NADP+ <=> UDP-N-acetyl-3-(1-carboxyvinyl)-D-glucosamine + NADPH + H+ (R03192, EC 1.3.1.98). Catalysed by UDP-N-acetylmuramate dehydrogenase: murB.

[UDP-Glc biosynthesis, Glc => UDP-Glc (module M00549, complete in this genome)]
1) alpha-D-Glucose => alpha-D-Glucose 6-phosphate. ATP + alpha-D-Glucose <=> ADP + alpha-D-Glucose 6-phosphate (R01786, EC 2.7.1.2). Catalysed by glucokinase: hp2018_1058.
2) alpha-D-Glucose 6-phosphate <=> D-Glucose 1-phosphate. D-Glucose 1-phosphate <=> alpha-D-Glucose 6-phosphate (R00959, EC 5.4.2.2). Catalysed by phosphomannomutase / phosphoglucomutase: hp2018_1238.
3) D-Glucose 1-phosphate <=> UDP-glucose. UTP + D-Glucose 1-phosphate <=> Diphosphate + UDP-glucose (R00289, EC 2.7.7.9). Catalysed by UTP--glucose-1-phosphate uridylyltransferase: galU (hp2018_0637).

[GDP-Man biosynthesis, Man => GDP-Man (module M01015, partly present)]
1) D-Mannose => D-Mannose 6-phosphate. Reaction R01326. No gene is listed for this step.
2) D-Mannose 6-phosphate <=> D-Mannose 1-phosphate (R01818, EC 5.4.2.8). Catalysed by phosphomannomutase / phosphoglucomutase: hp2018_1238.
3) D-Mannose 1-phosphate <=> GDP-mannose. GTP + D-Mannose 1-phosphate <=> Diphosphate + GDP-mannose (R00885, EC 2.7.7.13). Catalysed by mannose-1-phosphate guanylyltransferase: manC (hp2018_0046).

[Further reactions]
UDP-glucose <=> UDP-alpha-D-galactose (R00291, EC 5.1.3.2). Catalysed by UDP-glucose 4-epimerase: galE (hp2018_1050).
alpha-D-Glucose 6-phosphate <=> beta-D-Fructose 6-phosphate (R02740, EC 5.3.1.9). Catalysed by glucose-6-phosphate isomerase: pgi (hp2018_1124).
alpha-D-Glucose 6-phosphate <=> D-Fructose 6-phosphate (R13199, EC 5.3.1.9). Catalysed by glucose-6-phosphate isomerase: pgi.

[Compounds on the reference map, across all species]
UDP-glucose; D-Glucose; UDP-N-acetyl-alpha-D-glucosamine; UDP-alpha-D-galactose; D-Fructose 6-phosphate; D-Fructose; GDP-mannose; D-Glucose 1-phosphate; N-Acetyl-D-glucosamine; D-Mannose; UDP-glucuronate; D-Xylose; UDP-D-xylose; D-Glucuronate; UDP-N-acetyl-D-galactosamine; D-Arabinose; L-Arabinose; alpha-D-Glucose; D-Mannose 6-phosphate; GDP-L-fucose; D-Glucosamine; D-Galacturonate; D-Glucosamine 6-phosphate; N-Acetyl-D-glucosamine 6-phosphate; GDP-glucose; alpha-D-Galactose 1-phosphate; Chitin; ADP-glucose; CDP-glucose; UDP-D-galacturonate; D-Mannose 1-phosphate; N-Acetyl-D-mannosamine; alpha-D-Glucose 6-phosphate; Pectin; Chitosan; dTDP-glucose; UDP-L-arabinose; GDP-D-mannuronate; alpha-D-Galactose; L-Fucose; UDP-N-acetylmuramate; N-Acetyl-D-galactosamine; UDP-N-acetyl-D-mannosamine; UDP-apiose; Chitobiose; D-Galactosamine; GDP-L-galactose; 1,4-beta-D-Xylan; Arabinan; N-Acetylmuramate; L-Fucose 1-phosphate; UDP-alpha-D-galactofuranose; alpha-D-Xylose 1-phosphate; beta-L-Arabinose 1-phosphate; 1-Phospho-alpha-D-galacturonate; N-Acetyl-D-mannosamine 6-phosphate; N-Acetyl-alpha-D-glucosamine 1-phosphate; UDP-N-acetyl-3-(1-carboxyvinyl)-D-glucosamine; D-Glucuronate 1-phosphate; D-Glucosaminide; alpha-D-Glucosamine 1-phosphate; N-Acetyl-D-galactosamine 6-phosphate; D-Galactosamine 6-phosphate; UDP-6-sulfoquinovose; GDP-L-gulose; alpha-D-Arabinopyranose 1-phosphate; N-Acetylmuramic acid 6-phosphate; GDP-D-arabinopyranose; N-Acetyl-alpha-D-galactosamine 1-phosphate; UDP-L-arabinofuranose; 1,6-Anhydro-N-acetyl-beta-muramate; N-Acetylmuramic acid alpha-1-phosphate; alpha-D-Galactosamine 1-phosphate

[Modules complete in this genome]
UDP-Glc biosynthesis, Glc => UDP-Glc (M00549)
UDP-GlcNAc biosynthesis, prokaryotes, Fru-6P => UDP-GlcNAc (M00909)
UDP-MurNAc biosynthesis, Fru-6P => UDP-MurNAc (M00995)

[Related pathways]
Glycolysis / Gluconeogenesis; Pentose and glucuronate interconversions; Fructose and mannose metabolism; Galactose metabolism; Starch and sucrose metabolism; Streptomycin biosynthesis; Lipopolysaccharide biosynthesis; Biosynthesis of various nucleotide sugars; Peptidoglycan biosynthesis
